Organism: Homo sapiens
Category: Metabolic

Description
A triglyceride (TG, triacylglycerol, TAG, or triacylglyceride) is an ester derived from glycerol and three fatty acids. Triglycerides are the main constituents of body fat in humans and other animals, as well as vegetable fat. They are also present in the blood to enable the bidirectional transference of adipose fat and blood glucose from the liver, and are a major component of human skin oils. (Wikipedia) De novo biosynthesis of triglycerides is also known as the phosphatidic acid pathway, and it is mainly associated with the liver and adipose tissue. All membrane-localized enzymes are coloured dark green in the image. First, dihydroxyacetone phosphate (or glycerone phosphate) from glycolysis is used by the cytosolic enzyme glycerol-3-phosphate dehydrogenase [NAD(+)] to synthesize sn-glycerol 3-phosphate. Second, the mitochondrial outer membrane enzyme glycerol-3-phosphate acyltransferase esterifies an acyl-group to the sn-1 position of sn-glycerol 3-phosphate to form 1-acyl-sn-glycerol 3-phosphate (lysophosphatidic acid or LPA). The next three steps are localized to the endoplasmic reticulum membrane. The enzyme 1-acyl-sn-glycerol-3-phosphate acyltransferase converts LPA into phosphatidic acid (1,2-diacyl-sn-glycerol 3-phosphate) by esterifying an acyl-group to the sn-2 position of the glycerol backbone. Next, magnesium-dependent phosphatidate phosphatase catalyzes the conversion of phosphatidic acid into diacylglycerol. Last, the enzyme diacylglycerol O-acyltransferase synthesizes triacylglycerol from diacylglycerol and a fatty acyl-CoA.

Proteins
Glycerol-3-phosphate acyltransferase 1, mitochondrial (GPAM, Q9HCL2); Glycerol-3-phosphate dehydrogenase [NAD(+)], cytoplasmic (GPD1, P21695); 1-acyl-sn-glycerol-3-phosphate acyltransferase alpha (AGPAT1, Q99943); Diacylglycerol O-acyltransferase 1 (DGAT1, O75907); Phosphatidate phosphatase LPIN1 (LPIN1, Q14693)

Metabolites
Coenzyme A; DG(21:0/i-13:0/0:0); Dihydroxyacetone phosphate; Glycerol 3-phosphate; Heneicosanoyl-CoA; Hydrogen Ion; Isopentadecanoyl-CoA; Isotridecanoyl-CoA; LPA(21:0/0:0); NAD; NADH; PA(21:0/i-13:0); Phosphate; TG(21:0/i-13:0/i-15:0); Water

Steps
1. NADH + Dihydroxyacetone phosphate + Hydrogen Ion => NAD + Glycerol 3-phosphate; catalysed by Glycerol-3-phosphate dehydrogenase [NAD(+)], cytoplasmic (GPD1)
2. Heneicosanoyl-CoA + Glycerol 3-phosphate => Coenzyme A + LPA(21:0/0:0); catalysed by Glycerol-3-phosphate acyltransferase 1, mitochondrial (GPAM)
3. LPA(21:0/0:0) + Isotridecanoyl-CoA => Coenzyme A + PA(21:0/i-13:0); catalysed by 1-acyl-sn-glycerol-3-phosphate acyltransferase alpha (AGPAT1)
4. PA(21:0/i-13:0) + Water => Phosphate + DG(21:0/i-13:0/0:0); catalysed by Phosphatidate phosphatase LPIN1 (LPIN1)
5. Isopentadecanoyl-CoA + DG(21:0/i-13:0/0:0) => Coenzyme A + TG(21:0/i-13:0/i-15:0); catalysed by Diacylglycerol O-acyltransferase 1 (DGAT1)

Linked pathways
Glycolysis via Dihydroxyacetone phosphate

References
PMID 18238778, PMID 21873652, PMID 16214399, PMID 8944226, PMID 24549054, PMID 7772607, PMID 14702039, PMID 17974005

Pathway: De Novo Triacylglycerol Biosynthesis TG(21:0/i-13:0/i-15:0) (SMP0035712, PW036614)